AGORA2 Streptococcus agalactiae GB00097: Fructose and mannose metabolism
Organism: Streptococcus agalactiae GB00097
16 reactions and 23 genes.

1. ATP:erythritol 4-phosphotransferase (ETLPT)
   ATP + Erythritol <=> ADP + D-Erythritol 4-phosphate  (cytosol)
   Genes: WP_000093530.1 or SAG0310_RS110890

2. Fructose-2, 6-Bisphosphate 2-Phosphatase (FBP26), EC 3.1.3.46
   beta-D-fructofuranose 2,6-bisphosphate(4-) + H2O => D-Fructose 6-phosphate + phosphate  (cytosol)
   Genes: SAG0310_RS111870
   KEGG R02731; MetaNetX MNXR99466

3. ADP:D-fructose-6-phosphate 1-phosphotransferase (ADP1P)
   ADP + D-Fructose 6-phosphate <=> AMP + D-Fructose 1,6-bisphosphate + H+  (cytosol)
   Genes: SAG0310_RS119985 or WP_000065861.1

4. ITP:D-fructose-6-phosphate 1-phosphotransferase (ITPF6PT)
   D-Fructose 6-phosphate + ITP(3-) <=> D-Fructose 1,6-bisphosphate + H+ + IDP(3-)  (cytosol)
   Genes: SAG0310_RS119265

5. D-Fructose-6-phosphate D-erythrose-4-phosphate-lyase (F6PE4PL), EC 4.1.2.22
   D-Fructose 6-phosphate + phosphate => Acetyl phosphate + D-Erythrose 4-phosphate + H2O  (cytosol)
   Genes: SAG0310_RS119130
   MetaNetX MNXR84793

6. Mannose-6-Phosphate Isomerase (MAN6PI), EC 5.3.1.8
   D-Mannose 6-phosphate <=> D-Fructose 6-phosphate  (cytosol)
   Genes: WP_001294265.1 or SAG0310_RS113630 or SAG0310_RS113465
   KEGG R01819; MetaNetX MNXR101382

7. UTP:D-Fructose-6-Phosphate 1-Phosphotransferase (r0191)
   D-Fructose 6-phosphate + UTP => D-Fructose 1,6-bisphosphate + H+ + UDP  (cytosol)
   Genes: SAG0310_RS119265
   MetaNetX MNXR105312

8. Fucokinase (FK), EC 2.7.1.52
   ATP + L-fucose => ADP + L-Fucose 1-phosphate + H+  (cytosol)
   Genes: WP_000640759.1 or SAG0310_RS111930
   MetaNetX MNXR99595

9. Rhamnulose-1-phosphate aldolase (RMPA), EC 4.1.2.19
   L-Rhamnulose 1-phosphate <=> Dihydroxyacetone phosphate + (S)-lactaldehyde  (cytosol)
   Genes: SAG0310_RS119130
   MetaNetX MNXR84117

10. D-Fructose 1-Phosphate D-Glyceraldehyde-3-Phosphate-Lyase (FBA2), EC 4.1.2.13
   D-Fructose 1-phosphate <=> Dihydroxyacetone phosphate + D-Glyceraldehyde  (cytosol)
   Genes: SAG0310_RS120025
   Rhea 30854; KEGG R02568; MetaNetX MNXR99460

11. Triokinase (TRIOK), EC 2.7.1.28
   ATP + D-Glyceraldehyde => ADP + Glyceraldehyde 3-phosphate + H+  (cytosol)
   Genes: WP_000869897.1 or SAG0310_RS116130 or SAG0310_RS0110335
   KEGG R01059; MetaNetX MNXR104940

12. salicylaldehyde:NAD+ oxidoreductase (SCALDOR)
   H2O + NAD+ + Salicylaldehyde <=> 2 H+ + NADH + Salicylic acid, o-Hydroxybenzoic acid  (cytosol)
   Genes: WP_000542446.1 or SAG0310_RS118095

13. xylose isomerase (XYLI2), EC 5.3.1.5
   D-glucose <=> D-Fructose  (cytosol)
   Genes: QOR44_RS02235 or SAG0310_RS112450
   MetaNetX MNXR93649

14. Hexokinase (D-Fructose:ATP) (HEX7), EC 2.7.1.1, 2.7.1.4
   ATP + D-Fructose => ADP + D-Fructose 6-phosphate + H+  (cytosol)
   Genes: WP_000164273.1 or SAG0310_RS113635
   KEGG R00867; MetaNetX MNXR100614

15. Ketohexokinase (KHK), EC 2.7.1.3
   ATP + D-Fructose => ADP + D-Fructose 1-phosphate + H+  (cytosol)
   Genes: SAG0310_RS117565
   Rhea 18148; KEGG R00866; MetaNetX MNXR100936

16. UTP:D-Tagatose 6-phosphate 1-phosphotransferase (r0612)
   D-Tagatose 6-phosphate + UTP <=> H+ + D-Tagatose 1,6-biphosphate + UDP  (cytosol)
   Genes: SAG0310_RS119265

Genes: SAG0310_RS119985, WP_000065861.1, WP_000093530.1, SAG0310_RS110890, SAG0310_RS119130, SAG0310_RS120025, SAG0310_RS111870, WP_000640759.1, SAG0310_RS111930, WP_000164273.1, SAG0310_RS113635, SAG0310_RS119265, SAG0310_RS117565, WP_001294265.1, SAG0310_RS113630, SAG0310_RS113465, WP_000542446.1, SAG0310_RS118095, WP_000869897.1, SAG0310_RS116130, SAG0310_RS0110335, QOR44_RS02235, SAG0310_RS112450